3,4,6-trichlorocatechol degradation in an organism or community that the file does not name
Subsystem of C_acetobutylicum (DriesClose/Validation-PaRMMoSaHN), a genome-scale metabolic model of an organism or community that the file does not name. It holds 3 reactions and 1 gene.

- H+ + NADH + Maleylacetate → NAD + 3-Oxoadipate in the cytosol. 3-oxoadipate:NAD+ oxidoreductase (EC 1.3.1.32), encoded by BCPNCO_18690.
- H+ + NADPH + Maleylacetate → NADP + 3-Oxoadipate in the cytosol. 3-oxoadipate:NADP+ oxidoreductase (EC 1.3.1.32), encoded by BCPNCO_18690.
- H+ + NADH + 5-Methylmaleylacetate → NAD + 2-Methyl-3-oxoadipate in the cytosol. maleylacetate reductase (EC 1.3.1.32), encoded by BCPNCO_18690.